SI3_iJN1411final_flux_w_rhamnolipid_biosynthesis (liaochen1988/Source_code_for_Pseudomonas_Metabolomics_Paper): Cofactor and Prosthetic Group Biosynthesis,  Pyrroloquinoline quinone biosynthesis
Organism: Pseudomonas putida KT2440
6 reactions and 4 genes.
The model file names no subsystems; reactions are grouped by the subsystem or pathway that their identifiers have in BiGG, VMH, KEGG or MetaCyc, so a group may be only a fragment of its pathway.

- Peptide pqqA from Pseudomonas putida MWTKPAYTDLRIGFEVTMYFANR => 2 H + peptide pqqA from pseudomonas cycled in the cytosol. Peptide pqqA ligase glutamate tyrosine ligase, encoded by PP_0380 and PP_0376.
- 4 H2O + peptide pqqA from pseudomonas cycled => 2 amino 4 5 2 amino 2 carboxylatoethyl 2 hydroxyphenylpentanedioate + tripeptide derivated from pqq biosynthesis R in the cytosol. PqqF endopeptidase, encoded by PP_0381.
- 2 amino 4 5 2 amino 2 carboxylatoethyl 2 hydroxyphenylpentanedioate <=> 2 amino 4 3 2 amino 2 carboxylatoethyl 6 oxocyclohexa 1 4 dien 1 ylpentanedioate in the cytosol. Pyrroloquinolone quinone biosynthesis 3pqq, no gene assigned.
- 2 amino 4 3 2 amino 2 carboxylatoethyl 6 oxocyclohexa 1 4 dien 1 ylpentanedioate <=> 6 2 amino 2 carboxylatoethyl 1 2 3 4 tetrahydroquinoline 2 4 dicarboxylate + H2O in the cytosol. pyrroloquinoline quinone biosynthesis 2pqq, no gene assigned.
- 6 2 amino 2 carboxylatoethyl 1 2 3 4 tetrahydroquinoline 2 4 dicarboxylate + O2 <=> 6 2 amino 2 carboxylatoethyl 7 hydroxy 8 oxo 1 2 3 4 7 8 hexahydroquinoline 2 4 dicarboxylate in the cytosol. pyrroloquinoline quinone biosynthesis 1pqq, no gene assigned.
- 6 2 amino 2 carboxylatoethyl 7 hydroxy 8 oxo 1 2 3 4 7 8 hexahydroquinoline 2 4 dicarboxylate + 3 O2 <=> 2 Hydrogen peroxide + 2 H2O + Reduced pyrroloquinoline quinone in the cytosol. pyrroloquinoline quinone synthase, encoded by PP_0378.